SRR9206371.asm1 (Gibbons-Lab/2021_microbiome_course_data): Alanine and Aspartate Metabolism
Organism: an organism or community that the file does not name
9 reactions and 10 genes.
The model file names no subsystems; reactions are grouped by the subsystem or pathway that their identifiers have in BiGG, VMH, KEGG or MetaCyc, so a group may be only a fragment of its pathway.

1. Alanine racemase (ALAR), EC 5.1.1.1
   L-Alanine <-> D-Alanine  (cytosol)
   Genes: k141_37_40 or k141_48_167

2. L-alanine transaminase (ALATA_L), EC 2.6.1.2
   2-Oxoglutarate + L-Alanine <-> L-Glutamate + Pyruvate  (cytosol)
   Genes: k141_26_66

3. Aspartate transaminase (ASPTA), EC 2.6.1.1
   2-Oxoglutarate + L-Aspartate <-> L-Glutamate + Oxaloacetate  (cytosol)
   Genes: k141_26_66 or k141_56_24 or k141_56_40

4. L-asparaginase (ASNNpp), EC 3.5.1.1, 3.5.1.38, 3.5.5.4
   L-Asparagine + H2O -> L-Aspartate + Ammonium  (periplasm)
   Genes: k141_4_350

5. L-asparaginase (ASNN), EC 3.5.1.1, 3.5.1.38, 3.5.5.4
   L-Asparagine + H2O -> L-Aspartate + Ammonium  (cytosol)
   Genes: k141_4_350 or k141_7_8

6. Asparagine synthase (glutamine-hydrolysing) (ASNS1), EC 6.3.5.4
   L-Aspartate + ATP + L-Glutamine + H2O -> AMP + L-Asparagine + L-Glutamate + H+ + Diphosphate  (cytosol)
   Genes: k141_0_35 or k141_7_8

7. Asparagine synthetase (ASNS2), EC 6.3.1.1, 6.3.5.4
   L-Aspartate + ATP + Ammonium -> AMP + L-Asparagine + H+ + Diphosphate  (cytosol)
   Genes: k141_0_35

8. L-aspartate oxidase (ASPO1), EC 1.4.3.16, 1.4.3.2
   L-Aspartate + H2O + O2 -> Hydrogen peroxide + Ammonium + Oxaloacetate  (cytosol)
   Genes: k141_62_296

9. L-aspartase (ASPT), EC 4.3.1.1
   L-Aspartate -> Fumarate + Ammonium  (cytosol)
   Genes: k141_48_175